A KEGG organism pathway
Organism: Streptococcus agalactiae SA20 (Prokaryotes > Bacteria > Bacilli > Streptococcus)
Genes are placed on KEGG's reference pathway by orthology. The organism may not use every step.

Reaction sequence 1
Step 1: Pyruvate + Thiamin diphosphate => 2-(alpha-Hydroxyethyl)thiamine diphosphate. Pyruvate + Thiamin diphosphate <=> 2-(alpha-Hydroxyethyl)thiamine diphosphate + CO2 (R00014, EC 1.2.4.1). Catalysed by pyruvate dehydrogenase E1 component subunit alpha: SaSA20_0753; pyruvate dehydrogenase E1 component subunit beta: SaSA20_0754.
Step 2: 2-(alpha-Hydroxyethyl)thiamine diphosphate + Enzyme N6-(lipoyl)lysine <=> [Dihydrolipoyllysine-residue acetyltransferase] S-acetyldihydrolipoyllysine + Thiamin diphosphate (R03270, EC 1.2.4.1). Catalysed by pyruvate dehydrogenase E1 component subunit alpha: SaSA20_0753; pyruvate dehydrogenase E1 component subunit beta: SaSA20_0754.
Step 3: [Dihydrolipoyllysine-residue acetyltransferase] S-acetyldihydrolipoyllysine <=> Acetyl-CoA + Enzyme N6-(dihydrolipoyl)lysine. Acetyl-CoA + Enzyme N6-(dihydrolipoyl)lysine <=> CoA + [Dihydrolipoyllysine-residue acetyltransferase] S-acetyldihydrolipoyllysine (R02569, EC 2.3.1.12). Catalysed by pyruvate dehydrogenase E2 component (dihydrolipoyllysine-residue acetyltransferase): SaSA20_0755.
* Alternative to steps 1-3: Pyruvate => Acetyl-CoA. Pyruvate + CoA + NAD+ <=> Acetyl-CoA + CO2 + NADH + H+ (R00209, EC 1.2.1.104). Catalysed by pyruvate dehydrogenase E1 component subunit alpha: SaSA20_0753; pyruvate dehydrogenase E1 component subunit beta: SaSA20_0754; dihydrolipoyl dehydrogenase: SaSA20_0756; pyruvate dehydrogenase E2 component (dihydrolipoyllysine-residue acetyltransferase): SaSA20_0755.
Step 4: Enzyme N6-(dihydrolipoyl)lysine <=> Enzyme N6-(lipoyl)lysine. Enzyme N6-(dihydrolipoyl)lysine + NAD+ <=> Enzyme N6-(lipoyl)lysine + NADH + H+ (R07618, EC 1.8.1.4). Catalysed by dihydrolipoyl dehydrogenase: SaSA20_0756.

Name of this pathway: Citrate cycle (TCA cycle) - Streptococcus agalactiae SA20
KEGG pathway sags00020
Class: Metabolism > Carbohydrate metabolism

Modules complete in this genome
* Pyruvate oxidation, pyruvate => acetyl-CoA (M00307)
